Reactions with no subsystem in Mycoplasma synoviae (strain 53)
Subsystem of Path2Models BMID000000140731, a genome-scale metabolic model of Mycoplasma synoviae (strain 53). It holds 151 reactions and 89 genes.

1. citrate oxaloacetate-lyase (forming acetate from the pro-S carboxymethyl group of citrate) (MNXR1171_i), EC 4.1.3.6
   citrate <=> acetate + oxaloacetate  (intracellular)
   Genes: MS53_0535 or MetaCyc_GH37_547_MONOMER
   KEGG R00362

2. MNXR20227_i, EC 3.1.2.16
   6 H2O + a [citrate-lyase] (acetyl form) <=> 6 acetate + a [citrate-lyase] (thiol form)  (intracellular)

3. MNXR19391_i, EC 2.3.1.49
   S-acetylphosphopantotheine(2-) + a [citrate-lyase] (thiol form) <=> D-pantetheine 4'-phosphate + a [citrate-lyase] (acetyl form)  (intracellular)

4. MNXR20228_i, EC 4.1.3.34
   oxaloacetate + a [citrate-lyase] (acetyl form) <=> a [citrate-lyase] (citryl form)  (intracellular)
   Genes: MetaCyc_GH37_547_MONOMER

5. MNXR20229_i, EC 2.8.3.10
   citrate + a [citrate-lyase] (acetyl form) <=> a [citrate-lyase] (citryl form) + acetate  (intracellular)
   Genes: MetaCyc_GH37_547_MONOMER

6. MNXR20754_i, EC 4.99.1.2
   H(+) + phenylmercury acetate <=> Hg(2+) + benzene + acetate  (intracellular)

7. MNXR20224_i, EC 6.2.1.22
   acetate + ATP + a [citrate-lyase] (thiol form) <=> diphosphate(3-) + AMP + a [citrate-lyase] (acetyl form)  (intracellular)

8. MNXR14612_i, EC 2.7.7.48, 2.7.7.6
   diphosphate(3-) + RNA <=> RNA + ribonucleoside triphosphate  (intracellular)
   Genes: MetaCyc_GH37_493_MONOMER or MetaCyc_GH37_494_MONOMER or MetaCyc_GH37_598_MONOMER

9. Deoxynucleoside triphosphate:DNA deoxynucleotidyltransferase (MNXR59141_i), EC 2.7.7.31, 2.7.7.49, 2.7.7.7
   2'-deoxyribonucleoside triphosphate + DNA <=> diphosphate(3-) + DNA  (intracellular)
   Genes: MetaCyc_GH37_2_MONOMER or MetaCyc_GH37_4_MONOMER or MetaCyc_GH37_55_MONOMER or MetaCyc_GH37_59_MONOMER or MetaCyc_GH37_322_MONOMER or MetaCyc_GH37_540_MONOMER or MetaCyc_GH37_541_MONOMER
   KEGG R00379

10. MNXR61938_i, EC 6.5.1.2
   DNA + NAD(+) + (deoxynucleotides)(m) <=> AMP + beta-nicotinamide D-ribonucleotide + (deoxynucleotides)(m)  (intracellular)
   Genes: MetaCyc_GH37_591_MONOMER

11. MNXR36914_i, EC 3.2.2.23
   DNA + 2,6-diamino-5-formamido-4-hydroxypyrimidine <=> a DNA containing ring-opened 7-methylguanine + H2O  (intracellular)
   Genes: MetaCyc_GH37_454_MONOMER

12. MNXR61655_i, EC 3.1.26.4
   H2O + a RNA-DNA hybrid <=> DNA + a nucleoside monophosphate  (intracellular)
   Genes: MetaCyc_GH37_644_MONOMER

13. MNXR36848_i, EC 3.1.13.1
   a nucleoside monophosphate <=> RNase II degradation substrate mRNA  (intracellular)
   Genes: MetaCyc_GH37_304_MONOMER

14. MNXR37998_i, EC 3.1.13.1
   a tRNA precursor with a 5' extension and a long 3' trailer <=> a tRNA precursor with a 5' extension and a short 3' extension + a nucleoside monophosphate  (intracellular)
   Genes: MetaCyc_GH37_304_MONOMER

15. MNXR24313_i, EC 3.1.26.12
   a polycistronic tRNA precursor <=> a tRNA precursor with a 5' extension and a short 3' extension + a polycistronic tRNA precursor  (intracellular)

16. MNXR37999_i, EC 2.7.7.56
   ribonucleoside diphosphate + a tRNA precursor with a 5' extension <=> a tRNA precursor with a 5' extension and a short 3' extension + phosphate  (intracellular)

17. MNXR38001_i, EC 3.1.13.5
   a tRNA precursor with a 5' extension and a short 3' extension <=> a tRNA precursor with a 5' extension + a nucleoside monophosphate  (intracellular)

18. MNXR37944_i, EC 3.1.13.1
   a tRNA precursor with a 5' extension and a long 3' trailer <=> a tRNA precursor with a 5' extension + a nucleoside monophosphate  (intracellular)
   Genes: MetaCyc_GH37_304_MONOMER

19. MNXR24308_i, EC 3.1.26.5
   a tRNA precursor with a 5' extension <=> a single-stranded RNA + an uncharged tRNA  (intracellular)
   Genes: MetaCyc_GH37_625_MONOMER

20. MNXR19663_i, EC 3.1.26.3
   RNase III mRNA processing substrate <=> RNase III processing product mRNA + 2 a single-stranded RNA  (intracellular)
   Genes: MetaCyc_GH37_703_MONOMER

21. MNXR19665_i, EC 3.1.26.5
   a tRNA precursor with a 5' extension and a short 3' extension <=> a single-stranded RNA + a tRNA precursor with a short 3' extension  (intracellular)
   Genes: MetaCyc_GH37_625_MONOMER

22. MNXR38002_i, EC 3.1.13.5
   a tRNA precursor with a short 3' extension <=> an uncharged tRNA + a nucleoside monophosphate  (intracellular)

23. MNXR38000_i, EC 2.7.7.56
   ribonucleoside diphosphate + an uncharged tRNA <=> a tRNA precursor with a short 3' extension + phosphate  (intracellular)

24. MNXR38004_i, EC 3.1.13.1
   a nucleoside monophosphate <=> mutated tRNA  (intracellular)
   Genes: MetaCyc_GH37_304_MONOMER

25. MNXR24306_i, EC 3.1.26.12
   a polycistronic tRNA precursor <=> a polycistronic tRNA precursor + a tRNA precursor with a 5' extension and a long 3' trailer  (intracellular)

26. diphosphate phosphohydrolase (MNXR4373_i), EC 3.6.1.1
   H(+) + 2 phosphate <=> diphosphate(3-) + H2O  (intracellular)
   Genes: MetaCyc_GH37_157_MONOMER
   KEGG R00004

27. MNXR63932_i, EC 2.7.7.41
   H(+) + a 1,2-diacylglycerol-3-phosphate + CTP(3-) <=> diphosphate(3-) + a CDP-2,3,4-saturated-diacylglycerol  (intracellular)
   Genes: MetaCyc_GH37_5_MONOMER

28. MNXR24114_i, EC 2.7.7.63
   H(+) + an apo glycine-cleavage complex H protein + lipoate + ATP <=> diphosphate(3-) + AMP + a [glycine-cleavage complex H protein] N6-lipoyl-L-lysine  (intracellular)
   Genes: MetaCyc_GH37_64_MONOMER

29. MNXR62752_i, EC 2.3.1.200
   a [lipoyl-carrier protein] N6-lipoyl-L-lysine + glycine cleavage system lipoyl carrier <=> a [glycine-cleavage complex H protein] N6-lipoyl-L-lysine + lipoylprotein  (intracellular)

30. MNXR23378_i, EC 1.8.1.4
   H(+) + NADH(2-) + a [glycine-cleavage complex H protein] N6-lipoyl-L-lysine <=> a [glycine-cleavage complex H protein] N6-dihydrolipoyl-L-lysine + NAD(+)  (intracellular)

31. MNXR20390_i, EC 2.1.2.10
   a [glycine-cleavage complex H protein] N6-aminomethyldihydrolipoyl-L-lysine + (6S)-5,6,7,8-tetrahydrofolate <=> a [glycine-cleavage complex H protein] N6-dihydrolipoyl-L-lysine + NH4(+) + (6R)-5,10-methylenetetrahydrofolate  (intracellular)

32. MNXR24226_i
   H(+) + NH4(+) <=> NH4(+)  (intracellular)

33. Monocarboxylic acid amide amidohydrolase (MNXR35946_i), EC 3.5.1.4
   H2O + monocarboxylic acid amide <=> H(+) + NH4(+) + fatty acid anion  (intracellular)
   Genes: MetaCyc_GH37_101_MONOMER
   KEGG R03909

34. 1,2-Diacyl-sn-glycerol acylhydrolase (MNXR59385_i), EC 3.1.1.-, 3.1.1.3
   H2O + 1,2-diacyl-sn-glycerol <=> H(+) + 2-acylglycerol + fatty acid anion  (intracellular)
   KEGG R02688

35. MNXR63184_i
   2-acylglycerol <=> a monoacylglycerol  (intracellular)

36. pyruvate:NAD+ 2-oxidoreductase (CoA-acetylating) (MNXR4132_i), EC 1.2.1.-, 1.2.1.51, 1.2.4.1, 1.8.1.4, 2.3.1.12
   CoA + pyruvate + NAD(+) <=> NADH(2-) + CO(2) + acetyl-CoA(4-)  (intracellular)
   Genes: MS53_0272 or MS53_0273 or MS53_0274 or MS53_0275
   KEGG R00209

37. MNXR61851_i, EC 2.3.1.9
   CoA + acetoacetyl-CoA <=> 2 acetyl-CoA(4-)  (intracellular)

38. MNXR55828_i, EC 2.3.1.12
   (R)-dihydrolipoamide + acetyl-CoA(4-) <=> CoA + S-acetyldihydrolipoamide  (intracellular)
   Genes: MetaCyc_GH37_281_MONOMER

39. MNXR24111_i, EC 2.3.1.12
   CoA + a [pyruvate dehydrogenase E2 protein] N6-S-acetyldihydrolipoyl-L-lysine <=> a [pyruvate dehydrogenase E2 protein] N6-dihydrolipoyl-L-lysine + acetyl-CoA(4-)  (intracellular)
   Genes: MetaCyc_GH37_281_MONOMER

40. MNXR24110_i, EC 1.8.1.4
   H(+) + NADH(2-) + a [pyruvate dehydrogenase E2 protein] N6-lipoyl-L-lysine <=> a [pyruvate dehydrogenase E2 protein] N6-dihydrolipoyl-L-lysine + NAD(+)  (intracellular)

41. 2-Oxoglutarate dehydrogenase complex (MNXR595_i), EC 1.2.1.52, 1.2.4.2, 1.8.1.4, 2.3.1.61
   CoA + 2-oxoglutarate + NAD(+) <=> NADH(2-) + CO(2) + succinyl-CoA(5-)  (intracellular)
   Genes: MS53_0275
   KEGG R08549

42. 2-oxoglutarate:[dihydrolipoyllysine-residue succinyltransferase]-lipoyllysine 2-oxidoreductase (decarboxylating, acceptor-succinylating) (MNXR48458_i), EC 1.2.4.2
   2 H(+) + 2-oxoglutarate + Enzyme N6-(lipoyl)lysine <=> CO(2) + [Dihydrolipoyllysine-residue succinyltransferase] S-succinyldihydrolipoyllysine  (intracellular)
   Genes: MS53_0275
   KEGG R01700

43. MNXR63219_i
   H(+) + a 2(R)-hydroperoxy fatty acid <=> CO(2) + H2O + fatty aldehyde  (intracellular)

44. R09094 (MNXR55423_i)
   H(+) + formate <=> CO(2) + H2  (intracellular)
   KEGG R09094

45. MNXR24112_i, EC 1.2.4.1
   H(+) + pyruvate + a [pyruvate dehydrogenase E2 protein] N6-lipoyl-L-lysine <=> CO(2) + a [pyruvate dehydrogenase E2 protein] N6-S-acetyldihydrolipoyl-L-lysine  (intracellular)
   Genes: MetaCyc_GH37_279_MONOMER or MetaCyc_GH37_280_MONOMER

46. MNXR62612_i
   Thiamine diphosphate + a [pyruvate dehydrogenase E2 protein] N6-S-acetyldihydrolipoyl-L-lysine <=> a [pyruvate dehydrogenase E2 protein] N6-lipoyl-L-lysine + 2-Hydroxyethyl-ThPP  (intracellular)
   Genes: MetaCyc_GH37_279_MONOMER or MetaCyc_GH37_280_MONOMER

47. MNXR20389_i, EC 1.4.4.2
   glycine + a [glycine-cleavage complex H protein] N6-lipoyl-L-lysine <=> a [glycine-cleavage complex H protein] N6-aminomethyldihydrolipoyl-L-lysine + CO(2)  (intracellular)

48. MNXR3069_i, EC 1.1.1.42
   D-threo-isocitrate(3-) + NADP(+) <=> CO(2) + 2-oxoglutarate + NADPH  (intracellular)

49. MNXR22349_i
   NADH(2-) + H2O <=> (6R)-6beta-hydroxy-1,4,5,6-tetrahydronicotinamide adenine dinucleotide  (intracellular)

50. MNXR22348_i
   NADH(2-) + H2O <=> (6S)-6beta-hydroxy-1,4,5,6-tetrahydronicotinamide adenine dinucleotide  (intracellular)

51. NADH:acceptor oxidoreductase (MNXR56309_i), EC 1.6.99.3, 1.6.99.5
   H(+) + NADH(2-) + an oxidized electron acceptor <=> AH2 + NAD(+)  (intracellular)
   Genes: MetaCyc_GH37_534_MONOMER
   KEGG R00281

52. MNXR62255_i
   2 H(+) + ascorbate + an oxidized electron acceptor <=> AH2 + Ascorbate radical  (intracellular)

53. MNXR62000_i
   pyruvate + AH2 <=> (S)-lactate + an oxidized electron acceptor  (intracellular)

54. MNXR57496_i, EC 1.11.1.11
   H(+) + ascorbate + L-dehydroascorbate <=> 2 Ascorbate radical  (intracellular)

55. MNXR56782_i, EC 1.11.1.11
   2 H2O + 2 Ascorbate radical <=> 2 H(+) + 2 ascorbate + hydrogen peroxide  (intracellular)

56. MNXR22154_i, EC 1.11.1.11
   H(+) + 2 ascorbate + hydrogen peroxide <=> ascorbate + 2 H2O + L-dehydroascorbate  (intracellular)

57. MNXR22392_i
   H(+) + H2O + L-dehydroascorbate <=> dehydroascorbate (bicyclic form)  (intracellular)

58. MNXR22397_i
   3 H(+) + cyclic-2,3-O-oxalyl-L-threonate <=> dehydroascorbate (bicyclic form)  (intracellular)

59. MNXR22393_i
   3 H(+) + L-threonate + oxalate(2-) <=> hydrogen peroxide + dehydroascorbate (bicyclic form)  (intracellular)

60. MNXR22391_i
   H(+) + 2,3-diketogulonate <=> dehydroascorbate (bicyclic form)  (intracellular)

61. Dihydrolipoamide:NAD+ oxidoreductase (MNXR55548_i), EC 1.8.1.4
   H(+) + NADH(2-) + lipoamide <=> (R)-dihydrolipoamide + NAD(+)  (intracellular)
   Genes: MetaCyc_GH37_282_MONOMER
   KEGG R01698

62. fluoroacetaldehyde:NAD+ oxidoreductase (MNXR8037_i), EC 1.2.1.69
   H2O + fluoroacetaldehyde + NAD(+) <=> 2 H(+) + NADH(2-) + fluoroacetate  (intracellular)
   KEGG R07156

63. MNXR61473_i, EC 1.8.1.4
   H(+) + NADH(2-) + a [lipoyl-carrier protein] N6-lipoyl-L-lysine <=> a [lipoyl-carrier protein] N6-dihydrolipoyl-L-lysine + NAD(+)  (intracellular)
   Genes: MetaCyc_GH37_282_MONOMER

64. MNXR22918_i, EC 1.8.1.4
   H(+) + NADH(2-) + an [apo BCAA dehydrogenase E2 protein] N6-lipoyl-L-lysine <=> an [apo BCAA dehydrogenase E2 protein] N6-dihydrolipoyl-L-lysine + NAD(+)  (intracellular)

65. MNXR62758_i, EC 2.7.7.63
   AMP + a [glycine-cleavage complex H protein] N6-lipoyl-L-lysine <=> an apo glycine-cleavage complex H protein + lipoyl-AMP(1-)  (intracellular)
   Genes: MetaCyc_GH37_64_MONOMER

66. MNXR63595_i, EC 2.7.7.63
   AMP + a [lipoyl-carrier protein] N6-lipoyl-L-lysine <=> lipoyl-AMP(1-) + lipoylprotein  (intracellular)
   Genes: MetaCyc_GH37_64_MONOMER

67. MNXR62751_i, EC 3.5.1.-
   H2O + a [lipoyl-carrier protein] N6-lipoyl-L-lysine <=> lipoate + lipoylprotein  (intracellular)

68. Hg:NADP+ oxidoreductase (MNXR7463_i), EC 1.16.1.1
   H(+) + mercury(0) + NADP(+) <=> Hg(2+) + NADPH  (intracellular)
   Genes: MetaCyc_GH37_161_MONOMER
   KEGG R02807

69. MNXR6776_i, EC 4.1.1.31
   oxaloacetate + phosphate <=> bicarbonate + phosphoenolpyruvate  (intracellular)

70. MNXR61613_i, EC 2.7.3.9
   pyruvate + 3'-phospho-L-histidine <=> a [protein]-L-histidine + phosphoenolpyruvate  (intracellular)
   Genes: MetaCyc_GH37_535_MONOMER

71. MNXR62005_i, EC 2.7.1.69
   3'-phospho-L-histidine + alpha-lactose <=> lactose 6-phosphate + a [protein]-L-histidine  (intracellular)
   Genes: MetaCyc_GH37_32_MONOMER or MetaCyc_GH37_33_MONOMER or MetaCyc_GH37_156_MONOMER or MetaCyc_GH37_288_MONOMER or MetaCyc_GH37_342_MONOMER or MetaCyc_GH37_709_MONOMER or MetaCyc_GH37_710_MONOMER

72. MNXR61950_i, EC 2.7.1.69
   H2O + a [protein]-L-histidine + D-fructofuranose 1-phosphate(2-) <=> keto-D-fructose + 3'-phospho-L-histidine  (intracellular)
   Genes: MetaCyc_GH37_32_MONOMER or MetaCyc_GH37_33_MONOMER or MetaCyc_GH37_156_MONOMER or MetaCyc_GH37_288_MONOMER or MetaCyc_GH37_342_MONOMER or MetaCyc_GH37_709_MONOMER or MetaCyc_GH37_710_MONOMER

73. MNXR61610_i, EC 2.7.1.69
   sucrose + 3'-phospho-L-histidine <=> a [protein]-L-histidine + sugar phosphate  (intracellular)
   Genes: MetaCyc_GH37_32_MONOMER or MetaCyc_GH37_33_MONOMER or MetaCyc_GH37_156_MONOMER or MetaCyc_GH37_288_MONOMER or MetaCyc_GH37_342_MONOMER or MetaCyc_GH37_709_MONOMER or MetaCyc_GH37_710_MONOMER

74. MNXR22398_i
   2,3-diketogulonate <=> 2-carboxy-L-xylonolactone  (intracellular)

75. MNXR22399_i
   H2O + 2-carboxy-L-xylonolactone <=> H(+) + 2-carboxy-L-threo-pentonate  (intracellular)

76. MNXR24255_i
   beta-D-ribose <=> aldehydo-D-ribose  (intracellular)

77. MNXR20082_i, EC 3.2.2.7
   H2O + adenosine <=> adenine + aldehydo-D-ribose  (intracellular)

78. MNXR6175_i, EC 3.2.2.3
   H2O + uridine <=> uracil + aldehydo-D-ribose  (intracellular)

79. MNXR5507_i, EC 3.2.2.-
   H2O + cytidine <=> aldehydo-D-ribose + cytosine  (intracellular)

80. MNXR24172_i, EC 3.2.2.1
   H2O + guanosine <=> aldehydo-D-ribose + guanine  (intracellular)

81. MNXR24137_i, EC 3.2.2.27
   uracil + an AP(apurinic or apyrimidinic) site created by glycosylic bond cleavage <=> a DNA with uracil  (intracellular)
   Genes: MetaCyc_GH37_310_MONOMER

82. MNXR21667_i, EC 2.4.2.1
   5'-chloro-5'-deoxyadenosine + phosphate <=> 5-chloro-5-deoxyribose 1-phosphate + adenine  (intracellular)
   Genes: MetaCyc_GH37_453_MONOMER

83. MNXR21687_i, EC 2.4.2.1
   5'-deoxy-5'-fluoroadenosine + phosphate <=> 5-fluoro-5-deoxy-D-ribose-1-phosphate + adenine  (intracellular)
   Genes: MetaCyc_GH37_453_MONOMER

84. MNXR21688_i, EC 5.3.1.-
   5-fluoro-5-deoxy-D-ribose-1-phosphate <=> 5-fluoro-5-deoxy-d-ribulose-1-phosphate  (intracellular)

85. MNXR21689_i
   fluoroacetaldehyde + glycerone phosphate <=> 5-fluoro-5-deoxy-d-ribulose-1-phosphate  (intracellular)

86. MNXR22400_i
   cyclic- 3,4-O-oxalyl-L-threonate <=> cyclic-2,3-O-oxalyl-L-threonate  (intracellular)

87. MNXR61744_i, EC 3.4.11.18
   H2O + a protein with N-terminal methionine <=> L-methionine zwitterion + a peptide  (intracellular)
   Genes: MetaCyc_GH37_603_MONOMER

88. S-adenosyl-L-methionine:fluoride adenosyltransferase (MNXR8095_i), EC 2.5.1.63
   5'-deoxy-5'-fluoroadenosine + L-methionine zwitterion <=> S-adenosyl-L-methionine + fluoride  (intracellular)
   KEGG R09637

89. S-adenosyl-L-methionine:tRNA 5-methylaminomethyl-2-thiouridine methyltransferase (MNXR59168_i), EC 2.1.1.61
   H(+) + S-adenosyl-L-homocysteine + tRNA containing 5-methylaminomethyl-2-thiouridylate <=> S-adenosyl-L-methionine + a tRNA containing 5-aminomethyl-2-thiouridine  (intracellular)
   Genes: MetaCyc_GH37_379_MONOMER
   KEGG R00601

90. R02961 (MNXR19359_i), EC 2.1.1.72
   H(+) + DNA-6-Methyl-Amino-Purines + S-adenosyl-L-homocysteine <=> DNA-Adenines + S-adenosyl-L-methionine  (intracellular)
   Genes: MetaCyc_GH37_170_MONOMER
   KEGG R02961

91. MNXR24845_i, EC 2.1.1.33
   S-adenosyl-L-homocysteine + N7-methylguanine46 in tRNA <=> guanine46 in tRNA + S-adenosyl-L-methionine  (intracellular)
   Genes: MetaCyc_GH37_122_MONOMER

92. MNXR64212_i, EC 2.1.1.35
   H(+) + S-adenosyl-L-homocysteine + a tRNA containing 5-methyluridine54 <=> S-adenosyl-L-methionine + a tRNA uridine54  (intracellular)
   Genes: MetaCyc_GH37_120_MONOMER

93. MNXR57541_i, EC 2.1.1.221
   H(+) + S-adenosyl-L-homocysteine + N1-methylguanine9 in tRNA <=> guanine9 in tRNA + S-adenosyl-L-methionine  (intracellular)
   Genes: MetaCyc_GH37_16_MONOMER

94. MNXR57540_i, EC 2.1.1.228
   H(+) + S-adenosyl-L-homocysteine + N1-methylguanine37 in tRNA <=> guanine37 in tRNA + S-adenosyl-L-methionine  (intracellular)
   Genes: MetaCyc_GH37_16_MONOMER

95. MNXR61742_i, EC 3.4.11.15, 3.4.11.20, 3.4.11.21, 3.4.11.3, 3.4.11.6, 3.4.18.1, 3.4.21.-, 3.4.21.1, 3.4.21.10, 3.4.21.100, 3.4.21.102, 3.4.21.103, 3.4.21.106, 3.4.21.107, 3.4.21.108, 3.4.21.109, 3.4.21.112, 3.4.21.117, 3.4.21.118, 3.4.21.12, 3.4.21.19, 3.4.21.2, 3.4.21.20, 3.4.21.25, 3.4.21.26, 3.4.21.3, 3.4.21.34, 3.4.21.35, 3.4.21.36, 3.4.21.37, 3.4.21.39, 3.4.21.4, 3.4.21.48, 3.4.21.49, 3.4.21.50, 3.4.21.53, 3.4.21.57, 3.4.21.59, 3.4.21.61, 3.4.21.62, 3.4.21.63, 3.4.21.64, 3.4.21.65, 3.4.21.66, 3.4.21.67, 3.4.21.70, 3.4.21.71, 3.4.21.76, 3.4.21.78, 3.4.21.79, 3.4.21.80, 3.4.21.81, 3.4.21.82, 3.4.21.90, 3.4.21.91, 3.4.21.92, 3.4.21.93, 3.4.21.94, 3.4.21.96, 3.4.21.97, 3.4.21.99, 3.4.22.1, 3.4.22.10, 3.4.22.15, 3.4.22.16, 3.4.22.2, 3.4.22.25, 3.4.22.27, 3.4.22.3, 3.4.22.30, 3.4.22.31, 3.4.22.32, 3.4.22.33, 3.4.22.34, 3.4.22.35, 3.4.22.37, 3.4.22.38, 3.4.22.39, 3.4.22.41, 3.4.22.42, 3.4.22.43, 3.4.22.44, 3.4.22.46, 3.4.22.47, 3.4.22.48, 3.4.22.50, 3.4.22.51, 3.4.22.52, 3.4.22.6, 3.4.22.67, 3.4.22.7, 3.4.22.8, 3.4.23.1, 3.4.23.12, 3.4.23.16, 3.4.23.18, 3.4.23.19, 3.4.23.2, 3.4.23.20, 3.4.23.21, 3.4.23.22, 3.4.23.23, 3.4.23.24, 3.4.23.25, 3.4.23.26, 3.4.23.28, 3.4.23.29, 3.4.23.3, 3.4.23.30, 3.4.23.31, 3.4.23.32, 3.4.23.34, 3.4.23.40, 3.4.23.41, 3.4.23.42, 3.4.23.44, 3.4.23.47, 3.4.23.49, 3.4.23.5, 3.4.24.1, 3.4.24.11, 3.4.24.12, 3.4.24.15, 3.4.24.17, 3.4.24.18, 3.4.24.20, 3.4.24.21, 3.4.24.22, 3.4.24.23, 3.4.24.24, 3.4.24.25, 3.4.24.26, 3.4.24.27, 3.4.24.28, 3.4.24.29, 3.4.24.30, 3.4.24.31, 3.4.24.33, 3.4.24.34, 3.4.24.35, 3.4.24.36, 3.4.24.37, 3.4.24.38, 3.4.24.39, 3.4.24.40, 3.4.24.41, 3.4.24.42, 3.4.24.43, 3.4.24.44, 3.4.24.45, 3.4.24.46, 3.4.24.47, 3.4.24.48, 3.4.24.49, 3.4.24.50, 3.4.24.51, 3.4.24.52, 3.4.24.53, 3.4.24.54, 3.4.24.6, 3.4.24.60, 3.4.24.61, 3.4.24.62, 3.4.24.63, 3.4.24.65, 3.4.24.66, 3.4.24.67, 3.4.24.69, 3.4.24.72, 3.4.24.73, 3.4.24.74, 3.4.24.78, 3.4.24.81, 3.4.24.83, 3.4.24.85, 3.4.25.1, 5.3.4.1
   protein polypeptide chain <=> a peptide  (intracellular)
   Genes: MetaCyc_GH37_315_MONOMER or MetaCyc_GH37_511_MONOMER

96. MNXR61739_i, EC 3.4.11.1, 3.4.11.14, 3.4.11.16, 3.4.11.9, 3.4.16.5, 3.4.17.1, 3.4.17.18, 3.4.17.19
   H2O + a peptide <=> an L-amino acid + a peptide  (intracellular)
   Genes: MetaCyc_GH37_158_MONOMER or MetaCyc_GH37_162_MONOMER or MetaCyc_GH37_163_MONOMER

97. MNXR61786_i, EC 3.4.21.89
   H2O + a peptide with a leader sequence <=> a leader sequence + a peptide  (intracellular)
   Genes: MetaCyc_GH37_44_MONOMER

98. MNXR61809_i, EC 3.4.24.57
   H2O + a O-sialoglycoprotein <=> a peptide  (intracellular)
   Genes: MetaCyc_GH37_20_MONOMER

99. MNXR62026_i, EC 2.1.2.9
   (6S)-5,6,7,8-tetrahydrofolate + N-formylmethionyl-tRNA(fMet) <=> 10-formyltetrahydrofolate(2-) + L-methionyl-tRNA(fMet)  (intracellular)
   Genes: MetaCyc_GH37_536_MONOMER

100. MNXR5632_i, EC 1.1.1.-, 1.1.1.42
   H(+) + oxalatosuccinate(3-) + NADPH <=> D-threo-isocitrate(3-) + NADP(+)  (intracellular)

101. MNXR444_i, EC 4.2.1.3
   H2O + cis-aconitate(3-) <=> D-threo-isocitrate(3-)  (intracellular)

102. MNXR61623_i, EC 2.8.3.9
   acetoacetate + butanoyl-CoA <=> butyrate + acetoacetyl-CoA  (intracellular)

103. MNXR10776_i, EC 3.1.1.13, 3.1.1.2, 3.1.1.3
   H(+) + butyrate + 1,2-dibutyrin <=> tributyrin + H2O  (intracellular)
   Genes: MetaCyc_GH37_386_MONOMER

104. MNXR24139_i, EC 3.2.2.23
   an AP(apurinic or apyrimidinic) site created by glycosylic bond cleavage <=> a damaged DNA (purine or pyrimidine)  (intracellular)
   Genes: MetaCyc_GH37_454_MONOMER

105. MNXR37677_i, EC 2.4.2.1
   purine ribonucleoside + arsenate(2-) <=> ribose-1-arsenate + purine nucleobase  (intracellular)
   Genes: MetaCyc_GH37_453_MONOMER

106. RXN-14029
   a purine 2'-deoxyribonucleoside: + phosphate <=> purine nucleobase + 2-deoxy-alpha-D-ribose 1-phosphate(2-)  (intracellular)
   Genes: MetaCyc_GH37_453_MONOMER

107. MNXR37237_i, EC 2.4.2.1
   purine ribonucleoside + phosphate <=> alpha-D-ribose 1-phosphate(2-) + purine nucleobase  (intracellular)
   Genes: MetaCyc_GH37_453_MONOMER

108. MNXR62631_i, EC 3.1.1.3
   H2O + a dietary all-trans-retinyl ester <=> oleate + all-trans-retinol  (intracellular)
   Genes: MetaCyc_GH37_386_MONOMER

109. MNXR24324_i, EC 3.1.13.1
   AMP + RNase II substrate with no poly-A tail <=> RNase II poly-A substrate mRNA  (intracellular)
   Genes: MetaCyc_GH37_304_MONOMER

110. MNXR61854_i, EC 4.1.3.3
   pyruvate + N-acetyl-alpha-D-mannosamine <=> N-acetylneuraminate  (intracellular)
   Genes: MetaCyc_GH37_210_MONOMER

111. MNXR36979_i, EC 5.1.3.9
   N-acyl-D-glucosamine 6-phosphate <=> an N-acyl-D-mannosamine 6-phosphate  (intracellular)
   Genes: MetaCyc_GH37_209_MONOMER

112. MNXR20574_i, EC 2.7.1.60
   H(+) + ADP + an N-acyl-D-mannosamine 6-phosphate <=> ATP + an N-acyl-D-mannosamine  (intracellular)
   Genes: MetaCyc_GH37_207_MONOMER

113. MNXR19655_i, EC 3.1.22.4
   DNA combined with exogenous DNA to form a recombinational junction <=> resolution of recombinational junction formation of two intact strands  (intracellular)
   Genes: MetaCyc_GH37_174_MONOMER

114. MNXR19648_i, EC 3.1.21.2
   an AP(apurinic or apyrimidinic) site created by glycosylic bond cleavage <=> AP site removed from DNA  (intracellular)
   Genes: MetaCyc_GH37_134_MONOMER

115. MNXR20567_i, EC 2.7.1.59
   H(+) + N-acetyl-D-glucosamine 6-phosphate + ADP <=> N-acetyl-beta-D-glucosamine + ATP  (intracellular)
   Genes: MetaCyc_GH37_207_MONOMER

116. MNXR2316_i, EC 6.3.3.2
   (6R)-5,10-methenyltetrahydrofolate + ADP + phosphate <=> (6S)-5-formyltetrahydrofolate(2-) + ATP  (intracellular)

117. Glycerophosphodiester glycerophosphohydrolase (MNXR59196_i), EC 3.1.4.46
   H2O + glycerol 1-phosphodiester <=> H(+) + sn-glycerol 3-phosphate(2-) + a primary alcohol  (intracellular)
   Genes: MetaCyc_GH37_28_MONOMER
   KEGG R00857

118. MNXR63926_i, EC 1.11.1.15
   thioredoxin + alkyl hydroperoxide <=> thioredoxin disulfide + H2O + a primary alcohol  (intracellular)
   Genes: MetaCyc_GH37_371_MONOMER

119. MNXR64198_i
   thioredoxin <=> thioredoxin disulfide + 2 e(-)  (intracellular)

120. 2'-Deoxyribonucleoside diphosphate:oxidized-thioredoxin 2'-oxidoreductase (MNXR7457_i), EC 1.17.4.1
   thioredoxin + ribonucleoside diphosphate <=> thioredoxin disulfide + H2O + 2'-deoxyribonucleoside diphosphate  (intracellular)
   Genes: MetaCyc_GH37_403_MONOMER or MetaCyc_GH37_405_MONOMER
   KEGG R04294

121. RXN-13805
   hexadecanedioyl-CoA: C37H60N7O19P3S + sn-glycerol 3-phosphate(2-) <=> CoA + 1-C16:0-DCA-2-LPA: C19H35O9P  (intracellular)
   Genes: MetaCyc_GH37_702_MONOMER

122. acyl-ACP:sn-glycerol-3-phosphate 1-O-acyltransferase (MNXR61130_i), EC 2.3.1.15
   sn-glycerol 3-phosphate(2-) + acyl-[acyl-carrier protein] <=> 1-acyl-sn-glycerol 3-phosphate + holo-[acyl-carrier protein]  (intracellular)
   Genes: MetaCyc_GH37_702_MONOMER
   KEGG R09380

123. MNXR63931_i, EC 2.3.1.51
   a 1,2-diacylglycerol-3-phosphate + holo-[acyl-carrier protein] <=> 1-acyl-sn-glycerol 3-phosphate + a 2,3,4-saturated fatty acyl-[acp]  (intracellular)
   Genes: MetaCyc_GH37_106_MONOMER

124. acyl-ACP:1-acyl-sn-glycerol-3-phosphate 2-O-acyltransferase (MNXR61131_i), EC 2.3.1.51
   a 1,2-diacylglycerol-3-phosphate + holo-[acyl-carrier protein] <=> 1-acyl-sn-glycerol 3-phosphate + acyl-[acyl-carrier protein]  (intracellular)
   Genes: MetaCyc_GH37_106_MONOMER
   KEGG R09381

125. MNXR38007_i, EC 2.3.1.51
   1-palmitoyl-sn-glycerol 3-phosphate + a palmitoyl-[acp] <=> dipalmitoyl phosphatidate + holo-[acyl-carrier protein]  (intracellular)
   Genes: MetaCyc_GH37_106_MONOMER

126. MNXR63856_i
   sn-glycerol 1-phosphate(2-) + a diacylglycerol prolipoprotein <=> a prolipoprotein + sn-glycerol 3-phosphate(2-)  (intracellular)
   Genes: MetaCyc_GH37_622_MONOMER

127. MNXR61799_i, EC 3.4.23.36
   a prolipoprotein + H2O <=> a cleaved lipoprotein signal peptide + lipoprotein  (intracellular)
   Genes: MetaCyc_GH37_571_MONOMER

128. MNXR63900_i, EC 1.1.5.3
   L-glutamine residue + sn-glycerol 3-phosphate(2-) <=> an ubiquinol + glycerone phosphate  (intracellular)

129. Formyl-L-methionyl peptide amidohydrolase (MNXR7342_i), EC 3.5.1.88
   H2O + formyl-L-methionyl peptide <=> H(+) + formate + methionyl peptide  (intracellular)
   Genes: MetaCyc_GH37_24_MONOMER
   KEGG R05635

130. MNXR49662_i, EC 3.2.1.4
   cellodextrin <=> cellulose + H2O  (intracellular)
   Genes: MetaCyc_GH37_302_MONOMER or MetaCyc_GH37_630_MONOMER

131. MNXR61838_i, EC 5.99.1.3
   ATP + double-stranded DNA <=> a negatively supercoiled DNA + ADP + phosphate  (intracellular)
   Genes: MetaCyc_GH37_616_MONOMER or MetaCyc_GH37_319_MONOMER or MetaCyc_GH37_712_MONOMER

132. MNXR20040_i, EC 5.99.1.2
   a negatively supercoiled DNA <=> a relaxed DNA  (intracellular)
   Genes: MetaCyc_GH37_61_MONOMER or MetaCyc_GH37_616_MONOMER or MetaCyc_GH37_543_MONOMER

133. MNXR24206_i, EC 2.7.7.-
   an insertion sequence element IS30 <=> an insertion sequence IS30 with integrated transposon  (intracellular)
   Genes: MetaCyc_GH37_86_MONOMER or MetaCyc_GH37_612_MONOMER

134. MNXR24194_i, EC 5.99.1.-
   a DNA segment <=> a DNA segment in reverse orientation  (intracellular)
   Genes: MetaCyc_GH37_585_MONOMER

135. MNXR63873_i, EC 2.7.7.-
   single-stranded DNA <=> a short RNA Segment  (intracellular)
   Genes: MetaCyc_GH37_459_MONOMER

136. MNXR63871_i
   ADP + single-stranded DNA + phosphate <=> a supercoiled duplex DNA + ATP  (intracellular)
   Genes: MetaCyc_GH37_429_MONOMER

137. fluoroacetaldehyde:L-threonine aldehydetransferase (MNXR8202_i), EC 2.2.1.8
   4-fluoro-L-threonine zwitterion + acetaldehyde <=> L-threonine zwitterion + fluoroacetaldehyde  (intracellular)
   Genes: MetaCyc_GH37_308_MONOMER
   KEGG R07247

138. MNXR63859_i, EC 3.1.11.5
   double-stranded DNA <=> a 5'-phosphooligonucleotide  (intracellular)
   Genes: MetaCyc_GH37_642_MONOMER

139. MNXR61873_i, EC 3.1.1.29
   H2O + N-substituted aminoacyl-tRNA <=> an N-substituted amino acid + polynucleotide  (intracellular)
   Genes: MetaCyc_GH37_641_MONOMER

140. MNXR61669_i, EC 3.1.31.1
   H2O + polynucleotide <=> a 3' phosphooligonucleotide + nucleoside 3'-phosphate  (intracellular)
   Genes: MetaCyc_GH37_119_MONOMER

141. MNXR62606_i, EC 3.1.1.29
   H2O + Asn-tRNA(Asn) <=> 2 H(+) + L-asparagine zwitterion + tRNA(Asn)  (intracellular)
   Genes: MetaCyc_GH37_641_MONOMER

142. MNXR24363_i
   H2O + dCTP(3-) + an oxidized flavodoxin <=> a reduced flavodoxin + CTP(3-)  (intracellular)

143. MNXR24364_i
   H2O + an oxidized flavodoxin + dUTP(3-) <=> UTP (3-) + a reduced flavodoxin  (intracellular)

144. MNXR24365_i
   H2O + dATP + an oxidized flavodoxin <=> ATP + a reduced flavodoxin  (intracellular)

145. MNXR52112_i, EC 1.3.5.4
   succinate(2-) + a menaquinone <=> a menaquinol + fumarate(2-)  (intracellular)

146. BIOMASS_REACTION
   glycine + L-tyrosine zwitterion + L-aspartate(1-) + L-lysinium(1+) + L-threonine zwitterion + L-isoleucine zwitterion + L-leucine zwitterion + L-valine zwitterion + L-argininium(1+) + L-asparagine zwitterion + glutamate(1-) + L-glutamine zwitterion + L-proline + L-histidine zwitterion + L-alanine zwitterion + L-serine + L-cysteine zwitterion + L-methionine zwitterion + L-phenylalanine + L-tryptophan zwitterion + AMP + GMP(3-) + CMP + UMP(2-) + dAMP + dGMP(2-) + dCMP(2-) + dTMP + glycogen + ATP => ADP + phosphate + biomass  (biomass)

147. MNXR62119_i, EC 1.17.4.-
   CDP + an oxidized NrdH glutaredoxin-like protein <=> H2O + dCDP + a reduced NrdH glutaredoxin-like protein  (intracellular)

148. MNXR63986_i, EC 1.17.4.-
   UDP + a reduced NrdH glutaredoxin-like protein <=> H2O + dUDP + an oxidized NrdH glutaredoxin-like protein  (intracellular)

149. MNXR63987_i, EC 1.17.4.-
   H2O + dADP + an oxidized NrdH glutaredoxin-like protein <=> ADP + a reduced NrdH glutaredoxin-like protein  (intracellular)

150. Phosphoprotein phosphohydrolase (MNXR59120_i), EC 3.1.3.16
   H2O + a phosphoprotein <=> protein polypeptide chain + phosphate  (intracellular)
   Genes: MetaCyc_GH37_131_MONOMER
   KEGG R00164

151. ATP:protein phosphotransferase (MNXR59119_i), EC 2.7.1.13, 2.7.11.1, 2.7.11.10, 2.7.11.11, 2.7.11.12, 2.7.11.13, 2.7.11.17, 2.7.11.21, 2.7.11.22, 2.7.11.24, 2.7.11.25, 2.7.11.30, 2.7.11.8, 2.7.11.9, 2.7.12.1, 2.7.12.2
   ATP + protein polypeptide chain <=> a phosphoprotein + ADP  (intracellular)
   Genes: MetaCyc_GH37_130_MONOMER
   KEGG R00162

Genes: MS53_0535, MetaCyc_GH37_547_MONOMER, MS53_0272, MS53_0273, MS53_0274, MS53_0275, MetaCyc_GH37_603_MONOMER, MetaCyc_GH37_493_MONOMER, MetaCyc_GH37_494_MONOMER, MetaCyc_GH37_598_MONOMER, MetaCyc_GH37_591_MONOMER, MetaCyc_GH37_571_MONOMER, MetaCyc_GH37_61_MONOMER, MetaCyc_GH37_616_MONOMER, MetaCyc_GH37_543_MONOMER, MetaCyc_GH37_2_MONOMER, MetaCyc_GH37_4_MONOMER, MetaCyc_GH37_55_MONOMER, MetaCyc_GH37_59_MONOMER, MetaCyc_GH37_322_MONOMER, MetaCyc_GH37_540_MONOMER, MetaCyc_GH37_541_MONOMER, MetaCyc_GH37_536_MONOMER, MetaCyc_GH37_534_MONOMER, MetaCyc_GH37_454_MONOMER, MetaCyc_GH37_453_MONOMER, MetaCyc_GH37_386_MONOMER, MetaCyc_GH37_379_MONOMER, MetaCyc_GH37_315_MONOMER, MetaCyc_GH37_511_MONOMER, MetaCyc_GH37_304_MONOMER, MetaCyc_GH37_282_MONOMER, MetaCyc_GH37_281_MONOMER, MetaCyc_GH37_279_MONOMER, MetaCyc_GH37_280_MONOMER, MetaCyc_GH37_210_MONOMER, MetaCyc_GH37_209_MONOMER, MetaCyc_GH37_207_MONOMER, MetaCyc_GH37_174_MONOMER, MetaCyc_GH37_170_MONOMER, MetaCyc_GH37_161_MONOMER, MetaCyc_GH37_158_MONOMER, MetaCyc_GH37_162_MONOMER, MetaCyc_GH37_163_MONOMER, MetaCyc_GH37_157_MONOMER, MetaCyc_GH37_134_MONOMER, MetaCyc_GH37_122_MONOMER, MetaCyc_GH37_119_MONOMER, MetaCyc_GH37_101_MONOMER, MetaCyc_GH37_44_MONOMER, MetaCyc_GH37_28_MONOMER, MetaCyc_GH37_24_MONOMER, MetaCyc_GH37_20_MONOMER, MetaCyc_GH37_5_MONOMER, MetaCyc_GH37_702_MONOMER, MetaCyc_GH37_302_MONOMER, MetaCyc_GH37_630_MONOMER, MetaCyc_GH37_319_MONOMER, MetaCyc_GH37_712_MONOMER, MetaCyc_GH37_86_MONOMER, MetaCyc_GH37_612_MONOMER, MetaCyc_GH37_585_MONOMER, MetaCyc_GH37_459_MONOMER, MetaCyc_GH37_429_MONOMER, MetaCyc_GH37_703_MONOMER, MetaCyc_GH37_310_MONOMER, MetaCyc_GH37_120_MONOMER, MetaCyc_GH37_308_MONOMER, MetaCyc_GH37_16_MONOMER, MetaCyc_GH37_644_MONOMER, MetaCyc_GH37_642_MONOMER, MetaCyc_GH37_641_MONOMER, MetaCyc_GH37_625_MONOMER, MetaCyc_GH37_535_MONOMER, MetaCyc_GH37_403_MONOMER, MetaCyc_GH37_405_MONOMER, MetaCyc_GH37_131_MONOMER, MetaCyc_GH37_106_MONOMER, MetaCyc_GH37_622_MONOMER, MetaCyc_GH37_32_MONOMER, MetaCyc_GH37_33_MONOMER, MetaCyc_GH37_156_MONOMER, MetaCyc_GH37_288_MONOMER, MetaCyc_GH37_342_MONOMER, MetaCyc_GH37_709_MONOMER, MetaCyc_GH37_710_MONOMER, MetaCyc_GH37_371_MONOMER, MetaCyc_GH37_130_MONOMER, MetaCyc_GH37_64_MONOMER